# Metabolic pathways - Mycobacterium paragordonae (part 8 of 9)
KEGG pathway mpag01100
Organism: Mycobacterium paragordonae (Prokaryotes > Bacteria > Actinomycetota > Mycobacterium)
Genes are placed on KEGG's reference pathway by orthology. The organism may not use every step.

[Further reactions]
- Sucrose <=> D-Glucose + D-Fructose. Sucrose + H2O <=> D-Fructose + D-Glucose (R00801, EC 3.2.1.20). Catalysed by alpha-glucosidase: C0J29_21145.
- alpha,alpha-Trehalose <=> D-Glucose. alpha,alpha-Trehalose + H2O <=> 2 D-Glucose (R00010, EC 3.2.1.28). Catalysed by alpha,alpha-trehalase: otsB (C0J29_19190); alpha,alpha-trehalase: C0J29_20740.
- UDP-glucose <=> alpha,alpha'-Trehalose 6-phosphate. UDP-glucose + alpha-D-Glucose 6-phosphate <=> UDP + alpha,alpha'-Trehalose 6-phosphate (R02737, EC 2.4.1.15). Catalysed by trehalose 6-phosphate synthase: C0J29_27245.
- alpha,alpha'-Trehalose 6-phosphate <=> alpha,alpha-Trehalose. alpha,alpha'-Trehalose 6-phosphate + H2O <=> alpha,alpha-Trehalose + Orthophosphate (R02778, EC 3.1.3.12). Catalysed by trehalose 6-phosphate phosphatase: otsB (C0J29_06480).
- Cellobiose <=> D-Glucose. Cellobiose + H2O <=> 2 D-Glucose (R00306, EC 3.2.1.21). Catalysed by beta-glucosidase: C0J29_02370.
- Cellulose <=> Cellodextrin. Cellulose + H2O <=> Cellulose + Cellodextrin (R11307, EC 3.2.1.4). Catalysed by endoglucanase: C0J29_00540.
- Cellodextrin <=> Cellobiose. Cellodextrin + (n-2) H2O <=> (n-2) D-Glucose + Cellobiose (R02887, EC 3.2.1.21). Catalysed by beta-glucosidase: C0J29_02370.
- Cellodextrin <=> Cellobiose (R11308, EC 3.2.1.4). Catalysed by endoglucanase: C0J29_00540.
- beta-D-Glucoside <=> D-Glucose. beta-D-Glucoside + H2O <=> D-Glucose + ROH (R03527, EC 3.2.1.21). Catalysed by beta-glucosidase: C0J29_02370.
- D-Glucuronolactone <=> D-Glucarate. D-Glucuronolactone + NAD+ + 2 H2O <=> D-Glucarate + NADH + H+ (R02957, EC 1.2.1.3). Catalysed by aldehyde dehydrogenase (NAD+): C0J29_02040, C0J29_02670, C0J29_15825, C0J29_21625, C0J29_23295, C0J29_23670, C0J29_25900, C0J29_26950, C0J29_30765.
- O-Succinyl-L-homoserine <=> 2-Oxobutanoate. O-Succinyl-L-homoserine + H2O <=> 2-Oxobutanoate + Succinate + Ammonia (R00999, EC 2.5.1.48). Catalysed by cystathionine gamma-synthase: C0J29_24180.
- O-Succinyl-L-homoserine <=> L-Homocysteine. O-Succinyl-L-homoserine + Hydrogen sulfide <=> L-Homocysteine + Succinate (R01288, EC 2.5.1.48, 2.5.1.-). Catalysed by cystathionine gamma-synthase: C0J29_24180; O-succinylhomoserine sulfhydrylase: C0J29_03810.
- Indole-3-acetaldehyde <=> Indole-3-acetate. Indole-3-acetaldehyde + NAD+ + H2O <=> Indole-3-acetate + NADH + H+ (R02678, EC 1.2.1.3). Catalysed by aldehyde dehydrogenase (NAD+): C0J29_02040, C0J29_02670, C0J29_15825, C0J29_21625, C0J29_23295, C0J29_23670, C0J29_25900, C0J29_26950, C0J29_30765.
- (Indol-3-yl)acetamide <=> Indole-3-acetate. (Indol-3-yl)acetamide + H2O <=> Indole-3-acetate + Ammonia (R03096, EC 3.5.1.4). Catalysed by amidase: C0J29_00675, C0J29_05070, C0J29_10590, C0J29_20480, C0J29_22890.
- 3,4-Dihydroxyphenylacetaldehyde <=> 3,4-Dihydroxyphenylacetate. 3,4-Dihydroxyphenylacetaldehyde + NAD+ + H2O <=> 3,4-Dihydroxyphenylacetate + NADH + H+ (R03300, EC 1.2.1.39). Catalysed by phenylacetaldehyde dehydrogenase: C0J29_01310.
- 3-Hydroxyanthranilate <=> Cinnavalininate. 2 3-Hydroxyanthranilate + 4 Oxygen <=> Cinnavalininate + 2 Superoxide + 2 Hydrogen peroxide + 2 H+ (R02670, EC 1.11.1.21, 1.11.1.6). Catalysed by catalase: C0J29_01240, C0J29_05030, C0J29_11855, C0J29_28810; catalase-peroxidase: katG.
- Nicotinate D-ribonucleotide <=> Nicotinate. Nicotinate D-ribonucleotide + Diphosphate + ADP + Orthophosphate <=> Nicotinate + 5-Phospho-alpha-D-ribose 1-diphosphate + ATP + H2O + H+ (R01724, EC 6.3.4.21). Catalysed by nicotinate phosphoribosyltransferase: C0J29_22330.
- Nicotinate <=> Nicotinamide. Nicotinamide + H2O <=> Nicotinate + Ammonia (R01268, EC 3.5.1.19). Catalysed by nicotinamidase/pyrazinamidase: C0J29_17245.
- Nicotinate D-ribonucleotide <=> Deamino-NAD+. Deamino-NAD+ + H2O <=> AMP + Nicotinate D-ribonucleotide (R03004, EC 3.6.1.22, 3.6.1.9). Catalysed by NAD+ diphosphatase: C0J29_07605; nucleoside triphosphate diphosphatase: C0J29_24570.
- Nicotinate D-ribonucleoside <=> Nicotinate. Nicotinate D-ribonucleoside + Orthophosphate <=> Nicotinate + alpha-D-Ribose 1-phosphate + H+ (R02295, EC 2.4.2.1). Catalysed by purine-nucleoside phosphorylase: C0J29_06835.
- NAD+ <=> NADP+. ATP + NAD+ <=> ADP + NADP+ (R00104, EC 2.7.1.23). Catalysed by NAD+ kinase: C0J29_14240.
- NAD+ <=> NADP+. NADPH + NAD+ <=> NADP+ + NADH (R00112, EC 1.6.1.1). Catalysed by NAD(P) transhydrogenase: C0J29_11455.
- NAD+ <=> Nicotinamide. NAD+ + Histone N6-acetyl-L-lysine + H2O <=> Nicotinamide + Histone-L-lysine + O-Acetyl-ADP-ribose + H+ (R10633, EC 2.3.1.286). Catalysed by NAD-dependent protein deacetylase/lipoamidase: C0J29_23560.
- NAD+ <=> Nicotinamide. NAD+ + Protein N6-acetyl-L-lysine + H2O <=> Nicotinamide + Protein lysine + O-Acetyl-ADP-ribose + H+ (R10634, EC 2.3.1.286). Catalysed by NAD-dependent protein deacetylase/lipoamidase: C0J29_23560.
- NAD+ <=> NADP+. NADPH + NAD+ + H+ <=> NADP+ + NADH + H+ (R13176, EC 7.1.1.1). Catalysed by proton-translocating NAD(P)+ transhydrogenase subunit alpha: C0J29_16970; proton-translocating NAD(P)+ transhydrogenase subunit beta: C0J29_16975.
- dGDP <=> dGTP. dGTP + Pyruvate <=> dGDP + Phosphoenolpyruvate (R01858, EC 2.7.1.40). Catalysed by pyruvate kinase: pyk.
- dGDP <=> dGMP. ATP + dGMP <=> ADP + dGDP (R02090, EC 2.7.4.8). Catalysed by guanylate kinase: C0J29_12530.
- dCDP <=> dCMP. ATP + dCMP <=> ADP + dCDP (R01665, EC 2.7.4.25). Catalysed by CMP/dCMP kinase: C0J29_14305.
- 4-Methyl-2-oxopentanoate <=> 3-Methylbutanoyl-CoA. 4-Methyl-2-oxopentanoate + CoA + 2 Oxidized ferredoxin <=> 3-Methylbutanoyl-CoA + CO2 + 2 Reduced ferredoxin + H+ (R08566, EC 1.2.7.7). Catalysed by 2-oxoisovalerate/pyruvate ferredoxin oxidoreductase gamma subunit: C0J29_14490.
- L-Alanine <=> Pyruvate. L-Alanine + NAD+ + H2O <=> Pyruvate + Ammonia + NADH + H+ (R00396, EC 1.4.1.1). Catalysed by alanine dehydrogenase: ald (C0J29_11055).
- L-Alanine <=> D-Alanine (R00401, EC 5.1.1.1). Catalysed by alanine racemase: C0J29_06180.
- Formate <=> CO2. Formate + NAD+ <=> H+ + CO2 + NADH (R00519, EC 1.17.1.9). Catalysed by formate dehydrogenase major subunit: C0J29_01065, C0J29_01070; formate dehydrogenase iron-sulfur subunit: C0J29_01075.
- Formyl-CoA <=> Oxalyl-CoA. Oxalyl-CoA <=> Formyl-CoA + CO2 (R01908, EC 4.1.1.8). Catalysed by oxalyl-CoA decarboxylase: C0J29_01800.
- Formate <=> Oxalate. Oxalate <=> Formate + CO2 (R00522, EC 4.1.1.2). Catalysed by oxalate decarboxylase: C0J29_19145.
- L-Citrulline <=> L-Arginine. L-Arginine + H2O <=> L-Citrulline + Ammonia (R00552, EC 3.5.3.6). Catalysed by arginine deiminase: arcA (C0J29_24845).
- 4-Guanidinobutanamide <=> 4-Guanidinobutanoate. 4-Guanidinobutanamide + H2O <=> 4-Guanidinobutanoate + Ammonia (R03180, EC 3.5.1.4). Catalysed by amidase: C0J29_00675, C0J29_05070, C0J29_10590, C0J29_20480, C0J29_22890.
- Indole <=> L-Tryptophan. L-Serine + Indole <=> L-Tryptophan + H2O (R00674, EC 4.2.1.20). Catalysed by tryptophan synthase alpha chain: C0J29_13670; tryptophan synthase beta chain: trpB.
- Pyridoxal phosphate <=> Pyridoxamine phosphate. Pyridoxamine phosphate + H2O + Oxygen <=> Pyridoxal phosphate + Ammonia + Hydrogen peroxide (R00277, EC 1.4.3.5). Catalysed by pyridoxamine 5'-phosphate oxidase: pdxH.
- D-Gluconic acid <=> 6-Phospho-D-gluconate. ATP + D-Gluconic acid <=> ADP + 6-Phospho-D-gluconate (R01737, EC 2.7.1.12). Catalysed by gluconokinase: C0J29_17255.
- O-Phospho-L-serine <=> L-Cysteine. O-Phospho-L-serine + Hydrogen sulfide <=> L-Cysteine + Orthophosphate (R07274, EC 2.5.1.47). Catalysed by cysteine synthase: cysK, C0J29_28485.
- O-Phospho-L-serine <=> S-Sulfo-L-cysteine. O-Phospho-L-serine + Thiosulfate <=> S-Sulfo-L-cysteine + Orthophosphate (R12092, EC 2.8.5.1). Catalysed by S-sulfo-L-cysteine synthase (3-phospho-L-serine-dependent): C0J29_31405, C0J29_31440.
- Tryptamine <=> Indole-3-acetaldehyde. Tryptamine + H2O + Oxygen <=> Indole-3-acetaldehyde + Ammonia + Hydrogen peroxide (R02173, EC 1.4.3.4). Catalysed by monoamine oxidase: C0J29_07965, C0J29_08060, C0J29_23775.
- Androstenedione <=> Androsta-1,4-diene-3,17-dione. Androstenedione + Acceptor <=> Androsta-1,4-diene-3,17-dione + Reduced acceptor (R09884, EC 1.3.99.4). Catalysed by 3-oxosteroid 1-dehydrogenase: C0J29_07005, C0J29_15220, C0J29_19370, C0J29_26265, C0J29_27560.
- Androsta-1,4-diene-3,17-dione <=> 9alpha-Hydroxyandrosta-1,4-diene-3,17-dione. Androsta-1,4-diene-3,17-dione + 2 Reduced ferredoxin + 2 H+ + Oxygen <=> 9alpha-Hydroxyandrosta-1,4-diene-3,17-dione + 2 Oxidized ferredoxin + H2O (R09860, EC 1.14.15.30). Catalysed by 3-ketosteroid 9alpha-monooxygenase subunit A: C0J29_08865, C0J29_19365, C0J29_22020, C0J29_27500; 3-ketosteroid 9alpha-monooxygenase subunit B: C0J29_27840.
- 3-Hydroxy-9,10-secoandrosta-1,3,5(10)-triene-9,17-dione <=> 3,4-Dihydroxy-9,10-secoandrosta-1,3,5(10)-triene-9,17-dione. 3-Hydroxy-9,10-secoandrosta-1,3,5(10)-triene-9,17-dione + Reduced FMN + Oxygen <=> 3,4-Dihydroxy-9,10-secoandrosta-1,3,5(10)-triene-9,17-dione + FMN + H2O (R09819, EC 1.14.14.12). Catalysed by 3-hydroxy-9,10-secoandrosta-1,3,5(10)-triene-9,17-dione monooxygenase: C0J29_18940, C0J29_19275, C0J29_27835; 3-hydroxy-9,10-secoandrosta-1,3,5(10)-triene-9,17-dione monooxygenase reductase component: C0J29_27820.
- 3,4-Dihydroxy-9,10-secoandrosta-1,3,5(10)-triene-9,17-dione <=> 3-Hydroxy-5,9,17-trioxo-4,5:9,10-disecoandrosta-1(10),2-dien-4-oate. 3,4-Dihydroxy-9,10-secoandrosta-1,3,5(10)-triene-9,17-dione + Oxygen <=> 3-Hydroxy-5,9,17-trioxo-4,5:9,10-disecoandrosta-1(10),2-dien-4-oate (R04597, EC 1.13.11.25). Catalysed by 3,4-dihydroxy-9,10-secoandrosta-1,3,5(10)-triene-9,17-dione 4,5-dioxygenase: C0J29_19280, C0J29_27825.
- 3-Hydroxy-5,9,17-trioxo-4,5:9,10-disecoandrosta-1(10),2-dien-4-oate <=> 3-[(3aS,4S,7aS)-7a-Methyl-1,5-dioxo-octahydro-1H-inden-4-yl]propanoate. 3-Hydroxy-5,9,17-trioxo-4,5:9,10-disecoandrosta-1(10),2-dien-4-oate + H2O <=> 3-[(3aS,4S,7aS)-7a-Methyl-1,5-dioxo-octahydro-1H-inden-4-yl]propanoate + (2Z,4Z)-2-Hydroxyhexa-2,4-dienoate (R09883, EC 3.7.1.17). Catalysed by 4,5:9,10-diseco-3-hydroxy-5,9,17-trioxoandrosta-1(10),2-diene-4-oate hydrolase: C0J29_01145, C0J29_27830.
- 3-[(3aS,4S,7aS)-7a-Methyl-1,5-dioxo-octahydro-1H-inden-4-yl]propanoate <=> 3-[(3aS,4S,7aS)-7a-Methyl-1,5-dioxo-octahydro-1H-inden-4-yl]propanoyl-CoA. ATP + 3-[(3aS,4S,7aS)-7a-Methyl-1,5-dioxo-octahydro-1H-inden-4-yl]propanoate + CoA <=> AMP + Diphosphate + 3-[(3aS,4S,7aS)-7a-Methyl-1,5-dioxo-octahydro-1H-inden-4-yl]propanoyl-CoA (R10769, EC 6.2.1.41). Catalysed by HIP---CoA ligase: C0J29_25770, C0J29_27710.
- Thymine <=> Thymidine. Thymidine + Orthophosphate <=> Thymine + 2-Deoxy-D-ribose 1-phosphate (R01570, EC 2.4.2.4). Catalysed by thymidine phosphorylase: C0J29_06780.
- dTTP <=> dTMP. dTTP + H2O <=> dTMP + Diphosphate (R11323, EC 3.6.1.9, 3.6.1.-). Catalysed by nucleoside triphosphate diphosphatase: C0J29_24570; nucleoside triphosphate pyrophosphatase: C0J29_06990.
- 7,8-Diaminononanoate <=> 8-Amino-7-(carboxyamino)nonanoate. 7,8-Diaminononanoate + CO2 <=> 8-Amino-7-(carboxyamino)nonanoate (R12933, EC 6.3.3.3). Catalysed by dethiobiotin synthetase: C0J29_13510.
- 3-Hydroxypimeloyl-CoA <=> 3-Oxopimeloyl-CoA. 3-Hydroxypimeloyl-CoA + NAD+ <=> 3-Oxopimeloyl-CoA + NADH + H+ (R05305, EC 1.1.1.35). Catalysed by 3-hydroxyacyl-CoA dehydrogenase / enoyl-CoA hydratase / 3-hydroxybutyryl-CoA epimerase: C0J29_25705.
- 3-Oxopimeloyl-CoA <=> Glutaryl-CoA. 3-Oxopimeloyl-CoA + CoA <=> Glutaryl-CoA + Acetyl-CoA (R05586, EC 2.3.1.16). Catalysed by acetyl-CoA acyltransferase: C0J29_00660, C0J29_07405, C0J29_11010, C0J29_23635, C0J29_26065, C0J29_30045, C0J29_31115.
- Biotin <=> Biotinyl-5'-AMP. ATP + Biotin <=> Diphosphate + Biotinyl-5'-AMP (R01074, EC 6.3.4.15). Catalysed by BirA family transcriptional regulator, biotin operon repressor / biotin---[acetyl-CoA-carboxylase] ligase: C0J29_07010.
- Biotinyl-5'-AMP <=> Holo-[carboxylase]. Biotinyl-5'-AMP + Apo-[carboxylase] <=> AMP + Holo-[carboxylase] (R05145, EC 6.3.4.15). Catalysed by BirA family transcriptional regulator, biotin operon repressor / biotin---[acetyl-CoA-carboxylase] ligase: C0J29_07010.
- Urea <=> HCO3-. Urea + 2 H2O <=> HCO3- + 2 Ammonia (R13420, EC 3.5.1.5). Catalysed by urease subunit alpha: C0J29_15695; urease subunit beta: C0J29_15690; urease subunit gamma: C0J29_15685.
- HCO3- <=> CO2. HCO3- + H+ <=> CO2 + H2O (R10092, EC 4.2.1.1). Catalysed by carbonic anhydrase: C0J29_07055, C0J29_22745, C0J29_27960, C0J29_27985, C0J29_31545.
- ADP-glucose <=> alpha-Maltose 1-phosphate. ADP-glucose + D-Glucose 1-phosphate <=> ADP + alpha-Maltose 1-phosphate (R11530, EC 2.4.1.342). Catalysed by alpha-maltose-1-phosphate synthase: C0J29_23200.
- alpha-Maltose 1-phosphate <=> Amylose. alpha-Maltose 1-phosphate + Amylose(n) <=> Orthophosphate + Amylose(n+2) (R09994, EC 2.4.99.16). Catalysed by starch synthase (maltosyl-transferring): C0J29_22345.
- Starch <=> Dextrin. Starch <=> Dextrin + Maltose (R02112, EC 3.2.1.1, 3.2.1.133). Catalysed by cyclomaltodextrinase / maltogenic alpha-amylase / neopullulanase: C0J29_15890; maltose alpha-D-glucosyltransferase / alpha-amylase: treS (C0J29_01825).
- Cyclomaltodextrin <=> Maltodextrin. Cyclomaltodextrin + H2O <=> Maltodextrin (R03122, EC 3.2.1.54). Catalysed by cyclomaltodextrinase / maltogenic alpha-amylase / neopullulanase: C0J29_15890.
- Maltodextrin <=> Maltose. Maltodextrin + H2O <=> Maltose (R11262, EC 3.2.1.1, 3.2.1.133). Catalysed by cyclomaltodextrinase / maltogenic alpha-amylase / neopullulanase: C0J29_15890; maltose alpha-D-glucosyltransferase / alpha-amylase: treS.
- Maltose <=> D-Glucose. Maltose + H2O <=> 2 D-Glucose (R00028, EC 3.2.1.20). Catalysed by alpha-glucosidase: C0J29_21145.
- Maltose <=> alpha,alpha-Trehalose (R01557, EC 5.4.99.16). Catalysed by maltose alpha-D-glucosyltransferase / alpha-amylase: treS.
- Maltose <=> D-Glucose. Amylose + n D-Glucose <=> n Maltose (R05196, EC 2.4.1.25). Catalysed by 4-alpha-glucanotransferase: malQ.
- Maltose <=> alpha-Maltose 1-phosphate. ATP + Maltose <=> ADP + alpha-Maltose 1-phosphate (R09945, EC 2.7.1.175). Catalysed by maltokinase: C0J29_01830.
- 4a-Hydroxytetrahydrobiopterin <=> Dihydrobiopterin. 4a-Hydroxytetrahydrobiopterin <=> Dihydrobiopterin + H2O (R04734, EC 4.2.1.96). Catalysed by 4a-hydroxytetrahydrobiopterin dehydratase: C0J29_23495.
- Tetrahydrobiopterin <=> 7,8-Dihydrobiopterin. Tetrahydrobiopterin + NADP+ <=> 7,8-Dihydrobiopterin + NADPH + H+ (R11765, EC 1.5.1.3). Catalysed by dihydrofolate reductase: C0J29_11185.
- Naringenin <=> Naringenin 7-O-beta-D-glucoside. Naringenin 7-O-beta-D-glucoside + H2O <=> Naringenin + beta-D-Glucose (R13081, EC 3.2.1.21). Catalysed by beta-glucosidase: C0J29_02370.
- Tyramine <=> 4-Hydroxyphenylacetaldehyde. Tyramine + H2O + Oxygen <=> 4-Hydroxyphenylacetaldehyde + Ammonia + Hydrogen peroxide (R02382, EC 1.4.3.4). Catalysed by monoamine oxidase: C0J29_07965, C0J29_08060, C0J29_23775.
- Trehalose dimycolate <=> Mycolic acid. Trehalose dimycolate + H2O <=> Mycolic acid + Trehalose monomycolate (R13279). Catalysed by trehalose dimycolate hydrolase: C0J29_06840; trehalose dimycolate hydrolase: C0J29_06060.
- (S)-4-Hydroxymandelonitrile <=> Dhurrin. Dhurrin + H2O <=> (S)-4-Hydroxymandelonitrile + beta-D-Glucose (R10035, EC 3.2.1.21). Catalysed by beta-glucosidase: C0J29_02370.
- Reduced FMN <=> Dimethylbenzimidazole. Reduced FMN + Oxygen <=> Dimethylbenzimidazole + D-Erythrose 4-phosphate + H2O (R09083, EC 1.13.11.79). Catalysed by 5,6-dimethylbenzimidazole synthase: bluB (C0J29_03090).
- Reduced FMN <=> Prenylated FMNH2. Dimethylallyl phosphate + Reduced FMN <=> Prenylated FMNH2 + Orthophosphate (R11225, EC 2.5.1.129). Catalysed by flavin prenyltransferase: C0J29_07685.
- S-(Hydroxymethyl)glutathione <=> S-Formylglutathione. S-(Hydroxymethyl)glutathione + NAD+ <=> S-Formylglutathione + NADH + H+ (R06983, EC 1.1.1.284). Catalysed by S-(hydroxymethyl)glutathione dehydrogenase / alcohol dehydrogenase: C0J29_26985.
- Molybdoenzyme molybdenum cofactor <=> Guanylyl molybdenum cofactor. Molybdoenzyme molybdenum cofactor + GTP <=> Guanylyl molybdenum cofactor + Diphosphate (R11581, EC 2.7.7.77). Catalysed by molybdenum cofactor guanylyltransferase: C0J29_21045.
- Molybdoenzyme molybdenum cofactor <=> Cytidylyl molybdenum cofactor. Molybdoenzyme molybdenum cofactor + CTP <=> Cytidylyl molybdenum cofactor + Diphosphate (R11582, EC 2.7.7.76). Catalysed by molybdenum cofactor cytidylyltransferase: C0J29_03720.
- Ureidoacrylate <=> Aminoacrylate. Ureidoacrylate + H2O <=> Aminoacrylate + Carbamate (R09980, EC 3.5.1.110). Catalysed by ureidoacrylate peracid hydrolase: C0J29_29035.
- Dopamine <=> 3,4-Dihydroxyphenylacetaldehyde. Dopamine + H2O + Oxygen <=> 3,4-Dihydroxyphenylacetaldehyde + Ammonia + Hydrogen peroxide (R04300, EC 1.4.3.4). Catalysed by monoamine oxidase: C0J29_07965, C0J29_08060, C0J29_23775.
- Dopamine <=> 3-Methoxytyramine. S-Adenosyl-L-methionine + Dopamine <=> S-Adenosyl-L-homocysteine + 3-Methoxytyramine (R04301, EC 2.1.1.6). Catalysed by catechol O-methyltransferase: C0J29_14275.
- 3-Methoxytyramine <=> 3-Methoxy-4-hydroxyphenylacetaldehyde. 3-Methoxytyramine + H2O + Oxygen <=> 3-Methoxy-4-hydroxyphenylacetaldehyde + Hydrogen peroxide + Ammonia (R04890, EC 1.4.3.4). Catalysed by monoamine oxidase: C0J29_07965, C0J29_08060, C0J29_23775.
- Homovanillate <=> 3,4-Dihydroxyphenylacetate. S-Adenosyl-L-methionine + 3,4-Dihydroxyphenylacetate <=> S-Adenosyl-L-homocysteine + Homovanillate (R03304, EC 2.1.1.6). Catalysed by catechol O-methyltransferase: C0J29_14275.
- 5-Oxoproline <=> L-Glutamate. ATP + 5-Oxoproline + 2 H2O <=> ADP + Orthophosphate + L-Glutamate (R00251, EC 3.5.2.9). Catalysed by 5-oxoprolinase (ATP-hydrolysing) subunit A: C0J29_27885.
- Propanoate <=> Propanoyl-CoA. ATP + Propanoate + CoA <=> AMP + Diphosphate + Propanoyl-CoA (R00925, EC 6.2.1.1). Catalysed by acetyl-CoA synthetase: C0J29_19215, acs.
- Propanoate <=> Propanoyl phosphate. ATP + Propanoate <=> ADP + Propanoyl phosphate (R01353, EC 2.7.2.1). Catalysed by acetate kinase: C0J29_03915.
- D-Tagatose 6-phosphate <=> D-Tagatose 1,6-bisphosphate. D-Tagatose 6-phosphate + ATP <=> D-Tagatose 1,6-bisphosphate + ADP (R03236, EC 2.7.1.11). Catalysed by 6-phosphofructokinase 2: C0J29_19200; ATP-dependent phosphofructokinase / diphosphate-dependent phosphofructokinase: C0J29_09955.
- D-Tagatose 6-phosphate <=> D-Tagatose 1,6-bisphosphate. CTP + D-Tagatose 6-phosphate <=> CDP + D-Tagatose 1,6-bisphosphate (R03237, EC 2.7.1.11). Catalysed by 6-phosphofructokinase 2: C0J29_19200.
- D-Tagatose 6-phosphate <=> D-Tagatose 1,6-bisphosphate. UTP + D-Tagatose 6-phosphate <=> UDP + D-Tagatose 1,6-bisphosphate (R03238, EC 2.7.1.11). Catalysed by 6-phosphofructokinase 2: C0J29_19200.
- D-Tagatose 6-phosphate <=> D-Tagatose 1,6-bisphosphate. ITP + D-Tagatose 6-phosphate <=> IDP + D-Tagatose 1,6-bisphosphate (R03239, EC 2.7.1.11). Catalysed by 6-phosphofructokinase 2: C0J29_19200.
- myo-Inositol 4-phosphate <=> myo-Inositol. myo-Inositol 4-phosphate + H2O <=> myo-Inositol + Orthophosphate (R01186, EC 3.1.3.25). Catalysed by myo-inositol-1(or 4)-monophosphatase: C0J29_11525, C0J29_13620.
- 4-Aminobutyraldehyde <=> 4-Aminobutanoate. 4-Aminobutyraldehyde + NADP+ + H2O <=> 4-Aminobutanoate + NADPH + H+ (R01986, EC 1.2.1.3). Catalysed by aldehyde dehydrogenase (NAD+): C0J29_02040, C0J29_02670, C0J29_15825, C0J29_21625, C0J29_23295, C0J29_23670, C0J29_25900, C0J29_26950, C0J29_30765.
- 4-Aminobutyraldehyde <=> 4-Aminobutanoate. 4-Aminobutyraldehyde + NAD+ + H2O <=> 4-Aminobutanoate + NADH + H+ (R02549, EC 1.2.1.3). Catalysed by aldehyde dehydrogenase (NAD+): C0J29_02040, C0J29_02670, C0J29_15825, C0J29_21625, C0J29_23295, C0J29_23670, C0J29_25900, C0J29_26950, C0J29_30765.
- L-Noradrenaline <=> 3,4-Dihydroxymandelaldehyde. L-Noradrenaline + H2O + Oxygen <=> 3,4-Dihydroxymandelaldehyde + Ammonia + Hydrogen peroxide (R02532, EC 1.4.3.4). Catalysed by monoamine oxidase: C0J29_07965, C0J29_08060, C0J29_23775.
- 3,4-Dihydroxymandelaldehyde <=> L-Adrenaline. L-Adrenaline + H2O + Oxygen <=> 3,4-Dihydroxymandelaldehyde + Methylamine + Hydrogen peroxide (R02919, EC 1.4.3.4). Catalysed by monoamine oxidase: C0J29_07965, C0J29_08060, C0J29_23775.
- L-Adrenaline <=> L-Metanephrine. S-Adenosyl-L-methionine + L-Adrenaline <=> S-Adenosyl-L-homocysteine + L-Metanephrine (R02920, EC 2.1.1.6). Catalysed by catechol O-methyltransferase: C0J29_14275.
- L-Metanephrine <=> 3-Methoxy-4-hydroxyphenylglycolaldehyde. L-Metanephrine + H2O + Oxygen <=> 3-Methoxy-4-hydroxyphenylglycolaldehyde + Hydrogen peroxide + Methylamine (R04894, EC 1.4.3.4). Catalysed by monoamine oxidase: C0J29_07965, C0J29_08060, C0J29_23775.
- 3,4-Dihydroxymandelaldehyde <=> 3,4-Dihydroxyphenylethyleneglycol. 3,4-Dihydroxyphenylethyleneglycol + NAD+ <=> 3,4-Dihydroxymandelaldehyde + NADH + H+ (R04880, EC 1.1.1.1). Catalysed by alcohol dehydrogenase: C0J29_17950; S-(hydroxymethyl)glutathione dehydrogenase / alcohol dehydrogenase: C0J29_26985; acetaldehyde dehydrogenase / alcohol dehydrogenase: C0J29_03330; alcohol dehydrogenase, propanol-preferring: C0J29_13370, C0J29_15760.
- 3,4-Dihydroxyphenylethyleneglycol <=> 3-Methoxy-4-hydroxyphenylethyleneglycol. S-Adenosyl-L-methionine + 3,4-Dihydroxyphenylethyleneglycol <=> S-Adenosyl-L-homocysteine + 3-Methoxy-4-hydroxyphenylethyleneglycol (R04881, EC 2.1.1.6). Catalysed by catechol O-methyltransferase: C0J29_14275.
- 3,4-Dihydroxymandelate <=> 3-Methoxy-4-hydroxymandelate. S-Adenosyl-L-methionine + 3,4-Dihydroxymandelate <=> S-Adenosyl-L-homocysteine + 3-Methoxy-4-hydroxymandelate (R04887, EC 2.1.1.6). Catalysed by catechol O-methyltransferase: C0J29_14275.
- L-Noradrenaline <=> L-Normetanephrine. S-Adenosyl-L-methionine + L-Noradrenaline <=> S-Adenosyl-L-homocysteine + L-Normetanephrine (R02534, EC 2.1.1.6). Catalysed by catechol O-methyltransferase: C0J29_14275.
- L-Normetanephrine <=> 3-Methoxy-4-hydroxyphenylglycolaldehyde. L-Normetanephrine + H2O + Oxygen <=> 3-Methoxy-4-hydroxyphenylglycolaldehyde + Ammonia + Hydrogen peroxide (R04893, EC 1.4.3.4). Catalysed by monoamine oxidase: C0J29_07965, C0J29_08060, C0J29_23775.
- L-Glutamate 5-semialdehyde <=> L-Glutamate. L-Glutamate 5-semialdehyde + NAD+ + H2O <=> L-Glutamate + NADH + H+ (R00245, EC 1.2.1.88). Catalysed by 1-pyrroline-5-carboxylate dehydrogenase: pruA.
- 3'-Phosphoadenylyl sulfate <=> Adenylyl sulfate. 3'-Phosphoadenylyl sulfate + H2O <=> Adenylyl sulfate + Orthophosphate (R00508, EC 3.1.3.7). Catalysed by 3'(2'), 5'-bisphosphate nucleotidase: C0J29_17660, C0J29_19100; bifunctional oligoribonuclease and PAP phosphatase NrnA: C0J29_10940.
- UDP-L-arabinose <=> UDP-L-arabinofuranose (R09009, EC 5.4.99.9). Catalysed by UDP-galactopyranose mutase: glf.
- sn-Glycerol 3-phosphate <=> Glycerol. sn-Glycerol 3-phosphate + H2O <=> Glycerol + Orthophosphate (R00841, EC 3.1.3.21). Catalysed by glycerol-1-phosphatase: C0J29_14225, C0J29_19460.
- sn-Glycerol 3-phosphate <=> Glycerone phosphate. sn-Glycerol 3-phosphate + NAD+ <=> Glycerone phosphate + NADH + H+ (R00842, EC 1.1.1.94). Catalysed by glycerol-3-phosphate dehydrogenase (NAD(P)+): C0J29_04980, C0J29_10105, C0J29_31145.
- sn-Glycerol 3-phosphate <=> Glycerone phosphate. sn-Glycerol 3-phosphate + NADP+ <=> Glycerone phosphate + NADPH + H+ (R00844, EC 1.1.1.94). Catalysed by glycerol-3-phosphate dehydrogenase (NAD(P)+): C0J29_04980, C0J29_10105, C0J29_31145.
- sn-Glycerol 3-phosphate <=> Glycerol. ATP + Glycerol <=> ADP + sn-Glycerol 3-phosphate (R00847, EC 2.7.1.30). Catalysed by glycerol kinase: glpK (C0J29_28745).
- sn-Glycerol 3-phosphate <=> Glycerone phosphate. sn-Glycerol 3-phosphate + FAD <=> Glycerone phosphate + FADH2 (R00848, EC 1.1.5.3). Catalysed by glycerol-3-phosphate dehydrogenase: C0J29_06870, C0J29_18660.
- Acylglycerone phosphate <=> O-Alkylglycerone phosphate. Acylglycerone phosphate + Long-chain alcohol <=> O-Alkylglycerone phosphate + Long-chain acid anion (R04311, EC 2.5.1.26). Catalysed by alkyldihydroxyacetonephosphate synthase: C0J29_08410, C0J29_18670.
- 1,2-Diacyl-sn-glycerol <=> Phosphatidate. ATP + 1,2-Diacyl-sn-glycerol <=> ADP + Phosphatidate (R02240, EC 2.7.1.107). Catalysed by diacylglycerol kinase (ATP): C0J29_18675.
- N-Acetyl-D-glucosamine 6-phosphate <=> D-Glucosamine 6-phosphate. N-Acetyl-D-glucosamine 6-phosphate + H2O <=> D-Glucosamine 6-phosphate + Acetate (R02059, EC 3.5.1.25). Catalysed by N-acetylglucosamine-6-phosphate deacetylase: nagA (C0J29_06670).
- N-Acetyl-D-glucosamine 6-phosphate <=> N-Acetylmuramic acid 6-phosphate. (R)-Lactate + N-Acetyl-D-glucosamine 6-phosphate <=> N-Acetylmuramic acid 6-phosphate + H2O (R08555, EC 4.2.1.126). Catalysed by N-acetylmuramic acid 6-phosphate etherase: murQ (C0J29_16830).
- CDP-diacylglycerol <=> Phosphatidylglycerophosphate. CDP-diacylglycerol + sn-Glycerol 3-phosphate <=> CMP + Phosphatidylglycerophosphate (R01801, EC 2.7.8.5). Catalysed by CDP-diacylglycerol---glycerol-3-phosphate 3-phosphatidyltransferase: pgsA (C0J29_11285).
- CDP-diacylglycerol + Phosphatidylglycerol <=> Cardiolipin. Phosphatidylglycerol + CDP-diacylglycerol <=> Cardiolipin + CMP (R02030, EC 2.7.8.41). Catalysed by cardiolipin synthase (CMP-forming): C0J29_15560.
- D-Glucose 6-phosphate <=> D-Glucose. ATP + D-Glucose <=> ADP + D-Glucose 6-phosphate (R00299, EC 2.7.1.2). Catalysed by glucokinase: C0J29_05405.
- D-Glucose 6-phosphate <=> D-Fructose 6-phosphate (R00771, EC 5.3.1.9). Catalysed by glucose-6-phosphate isomerase: C0J29_25120.
- D-Glucose 6-phosphate <=> 1D-myo-Inositol 3-phosphate (R07324, EC 5.5.1.4). Catalysed by myo-inositol-1-phosphate synthase: C0J29_00375.
- Glutathione <=> Cys-Gly. Glutathione + H2O <=> Cys-Gly + L-Glutamate (R00494, EC 3.4.19.13). Catalysed by gamma-glutamyltranspeptidase / glutathione hydrolase: ggt (C0J29_26905).
- Cys-Gly <=> Glycine + L-Cysteine. Cys-Gly + H2O <=> L-Cysteine + Glycine (R00899, EC 3.4.11.1, 3.4.11.2). Catalysed by leucyl aminopeptidase: C0J29_18305; aminopeptidase N: pepN (C0J29_21115).
- Glutathione <=> (5-L-Glutamyl)-L-amino acid. Glutathione + L-Amino acid <=> Cys-Gly + (5-L-Glutamyl)-L-amino acid (R01262, EC 2.3.2.2). Catalysed by gamma-glutamyltranspeptidase / glutathione hydrolase: ggt.
- R-S-Glutathione <=> R-S-Cysteinylglycine. R-S-Glutathione + H2O <=> R-S-Cysteinylglycine + L-Glutamate (R03916, EC 2.3.2.2). Catalysed by gamma-glutamyltranspeptidase / glutathione hydrolase: ggt.
- R-S-Cysteinylglycine <=> S-Substituted L-cysteine. R-S-Cysteinylglycine + H2O <=> S-Substituted L-cysteine + Glycine (R04951, EC 3.4.11.1, 3.4.11.2). Catalysed by leucyl aminopeptidase: C0J29_18305; aminopeptidase N: pepN.
- Glutathione disulfide <=> Glutathione. Hydrogen peroxide + 2 Glutathione <=> Glutathione disulfide + 2 H2O (R00274, EC 1.11.1.9). Catalysed by glutathione peroxidase: C0J29_19880.
- L-Fuculose 1-phosphate <=> Glycerone phosphate. L-Fuculose 1-phosphate <=> Glycerone phosphate + (S)-Lactaldehyde (R02262, EC 4.1.2.17). Catalysed by L-fuculose-phosphate aldolase: C0J29_05845, C0J29_12245.
- Nitroalkane <=> Nitrite. Ethylnitronate + Oxygen + Reduced FMN <=> Acetaldehyde + Nitrite + FMN + H2O (R00025, EC 1.13.12.16). Catalysed by nitronate monooxygenase: C0J29_01170, C0J29_11050, C0J29_11980, C0J29_16165, C0J29_19865.
- Peptide <=> L-Proline. Peptide + H2O <=> L-Proline + Peptide (R00135, EC 3.4.11.5). Catalysed by proline iminopeptidase: C0J29_22770, C0J29_26330.
- L-Asparagine <=> L-Aspartate. L-Asparagine + H2O <=> L-Aspartate + Ammonia (R00485, EC 3.5.1.1). Catalysed by L-asparaginase: C0J29_13330.
- L-Asparagine <=> L-Aspartate. ATP + L-Aspartate + L-Glutamine + H2O <=> AMP + Diphosphate + L-Asparagine + L-Glutamate (R00578, EC 6.3.5.4). Catalysed by asparagine synthase (glutamine-hydrolysing): asnB (C0J29_18240), asnB (C0J29_20010).
- ITP <=> IMP. ITP + H2O <=> IMP + Diphosphate (R00720, EC 3.6.1.66). Catalysed by XTP/dITP diphosphohydrolase: rdgB; nucleoside triphosphate diphosphatase: C0J29_24570.
- ITP <=> IDP. ATP + IDP <=> ADP + ITP (R00722, EC 2.7.4.6). Catalysed by nucleoside-diphosphate kinase: C0J29_21000.
- Ethanol <=> Acetaldehyde. Ethanol + NADP+ <=> Acetaldehyde + NADPH + H+ (R00746, EC 1.1.1.2). Catalysed by alcohol dehydrogenase (NADP+): C0J29_09555.
- Ethanol <=> Acetaldehyde. Ethanol + NAD+ <=> Acetaldehyde + NADH + H+ (R00754, EC 1.1.1.1). Catalysed by alcohol dehydrogenase: C0J29_17950; S-(hydroxymethyl)glutathione dehydrogenase / alcohol dehydrogenase: C0J29_26985; acetaldehyde dehydrogenase / alcohol dehydrogenase: C0J29_03330; alcohol dehydrogenase, propanol-preferring: C0J29_13370, C0J29_15760.
- Mannitol <=> D-Fructose. Mannitol + NAD+ <=> D-Fructose + NADH + H+ (R00868, EC 1.1.1.67). Catalysed by mannitol 2-dehydrogenase: C0J29_03225.
- D-Sorbitol <=> D-Fructose. D-Sorbitol + NAD+ <=> D-Fructose + NADH + H+ (R00875, EC 1.1.1.14). Catalysed by L-iditol 2-dehydrogenase: C0J29_02210.
- Dolichyl phosphate D-mannose <=> GDP-mannose + Dolichyl phosphate. GDP-mannose + Dolichyl phosphate <=> GDP + Dolichyl phosphate D-mannose (R01009, EC 2.4.1.83). Catalysed by dolichol-phosphate mannosyltransferase: C0J29_17300.
- D-Ribose <=> D-Ribose 5-phosphate. ATP + D-Ribose <=> ADP + D-Ribose 5-phosphate (R01051, EC 2.7.1.15). Catalysed by ribokinase: C0J29_20945.
